One subsystem of EMBL GEMs Acidipropionibacterium jensenii DSM 20535, a genome-scale metabolic model of Acidipropionibacterium jensenii DSM 20535: 24 reactions and 32 genes.
The model file names no subsystems; reactions are grouped by the subsystem or pathway that their identifiers have in BiGG, VMH, KEGG or MetaCyc, so a group may be only a fragment of its pathway.

1. Alcohol dehydrogenase (ethanol, NADP), EC 1.1.1.1, 1.1.1.184, 1.1.1.2
   Ethanol + NADP+ <=> Acetaldehyde + H+ + NADPH  (cytosol)
   Genes: WP_028702859.1

2. Enolase, EC 4.2.1.11
   D-Glycerate 2-phosphate <=> H2O + Phosphoenolpyruvate  (cytosol)
   Genes: WP_028703344.1 or eno [WP_028703672_1]

3. Pyruvate kinase, EC 2.7.1.40
   ADP + H+ + Phosphoenolpyruvate => ATP + Pyruvate  (cytosol)
   Genes: WP_028703100.1

4. L-lactate dehydrogenase, EC 1.1.1.27
   L-Lactate + NAD+ <=> H+ + NADH + Pyruvate  (cytosol)
   Genes: FEZ32_RS04845 [WP_028703899_1] or WP_084149547.1

5. Pyruvate dehydrogenase, EC 2.3.1.12
   CoA + NAD+ + Pyruvate => Acetyl-CoA + CO2 + NADH  (cytosol)
   Genes: WP_028702458.1 and WP_028702782.1 and WP_028702949.1

6. Pyruvate-ferredoxin oxidoreductase, EC 1.2.7.1, 1.2.7.11
   CoA + Pyruvate + 2 Oxidized ferredoxin => Acetyl-CoA + CO2 + H+ + 2 Reduced ferredoxin  (cytosol)
   Genes: nifJ [WP_028703573_1]

7. Glucose 6 phosphate isomerase, EC 5.3.1.9
   Beta D glucose 6 phosphate <=> D-Fructose 6-phosphate  (cytosol)

8. Fructose 6-phosphate aldolase, EC 4.1.2
   D-Fructose 6-phosphate <=> Dihydroxyacetone + Glyceraldehyde 3-phosphate  (cytosol)

9. Fructose-bisphosphate aldolase, EC 4.1.2.13
   D-Fructose 1,6-bisphosphate <=> Dihydroxyacetone phosphate + Glyceraldehyde 3-phosphate  (cytosol)
   Genes: fbaA [WP_028703181_1] or FEZ32_RS02220 [WP_051232228_1]

10. Triose-phosphate isomerase, EC 5.3.1.1
   Dihydroxyacetone phosphate <=> Glyceraldehyde 3-phosphate  (cytosol)
   Genes: WP_028703076.1 or WP_028703077.1 or WP_051238323.1

11. Glyceraldehyde-3-phosphate dehydrogenase, EC 1.2.1.59
   Glyceraldehyde 3-phosphate + NAD+ + Phosphate <=> 3-Phospho-D-glyceroyl phosphate + H+ + NADH  (cytosol)
   Genes: gap [WP_028703078_1]

12. Phosphoglycerate kinase, EC 2.7.2.3
   3-Phospho-D-glycerate + ATP <=> 3-Phospho-D-glyceroyl phosphate + ADP  (cytosol)
   Genes: WP_028703077.1

13. Phosphofructokinase, EC 2.7.1.11
   ATP + D-Fructose 6-phosphate => ADP + D-Fructose 1,6-bisphosphate + H+  (cytosol)
   Genes: WP_028702038.1 or FEZ32_RS11040 [WP_028702445_1] or WP_051238331.1

14. Fructose-bisphosphatase, EC 3.1.3.11
   D-Fructose 1,6-bisphosphate + H2O => D-Fructose 6-phosphate + Phosphate  (cytosol)
   Genes: FEZ32_RS10640 [WP_028703286_1]

15. Glucose-6-phosphate isomerase, EC 5.3.1.9
   D-Glucose 6-phosphate <=> D-Fructose 6-phosphate  (cytosol)
   Genes: WP_028703354.1

16. Glycine-cleavage complex, EC 1.8.1.4
   NAD+ + Dihydrolipolprotein => H+ + NADH + Lipoylprotein  (cytosol)
   Genes: WP_028703929.1

17. Phosphoglycerate mutase, EC 5.4.2.12
   D-Glycerate 2-phosphate <=> 3-Phospho-D-glycerate  (cytosol)
   Genes: WP_028703063.1 or FEZ32_RS02050 [WP_028703172_1] or WP_051238411.1

18. Glucose-6-phosphate phosphatase, EC 3.1.3.9
   D-Glucose 6-phosphate + H2O => D-Glucose + Phosphate  (cytosol)
   Genes: WP_084149258.1

19. Hexokinase (D-glucose:ATP), EC 2.7.1.2
   ATP + D-Glucose => ADP + D-Glucose 6-phosphate + H+  (cytosol)
   Genes: FEZ32_RS00320 [WP_028702805_1]

20. 1,4-alpha-glucan branching enzyme (glycogen -> bglycogen), EC 2.4.1.18
   Glycogen => Branching glycogen  (cytosol)
   Genes: WP_028703013.1

21. Glycogen debranching enzyme (bglycogen -> glycogen), EC 2.4.1.18
   Branching glycogen => Glycogen  (cytosol)
   Genes: glgX [WP_051238271_1]

22. Glycogen phosphorylase
   Glycogen + Phosphate => D-Glucose 1-phosphate  (cytosol)
   Genes: WP_028703013.1 or WP_028703014.1

23. Glucose-1-phosphate adenylyltransferase, EC 2.7.7.27
   ATP + D-Glucose 1-phosphate + H+ => ADPglucose + Diphosphate  (cytosol)
   Genes: WP_028702749.1

24. Glycogen synthase (ADPGlc), EC 2.4.1.21
   ADPglucose => ADP + Glycogen + H+  (cytosol)
   Genes: WP_051238555.1

Subsystem: Glycolysis / Gluconeogenesis